Nostoc_sp__PCC_7120_net_KBase_model (jackmeersman/ComputationalBiologyResearch): Lysine biosynthesis
Organism: Nostoc sp. PCC 7120 = FACHB-418
8 reactions and 8 genes.
The model file names no subsystems; reactions are grouped by the subsystem or pathway that their identifiers have in BiGG, VMH, KEGG or MetaCyc, so a group may be only a fragment of its pathway.

1. LL-2,6-Diaminoheptanedioate 2-epimerase (rxn01974_c0), EC 5.1.1.7
   LL-2,6-Diaminopimelate ⇌ meso-2,6-Diaminopimelate  (cytosol_0)
   Genes: kb|g.74.peg.1744 or kb|g.74.peg.5634

2. UDP N acetylmuramoyl L alanyl D glutamate L meso 2 6 diaminoheptanedioate gamma ligase ADP forming (rxn02011_c0), EC 6.3.2.13
   ATP + meso-2,6-Diaminopimelate + UDP-N-acetylmuramoyl-L-alanyl-D-glutamate → ADP + Phosphate + H+ + UDP-N-acetylmuramoyl-L-alanyl-D-gamma-glutamyl-meso-2-6-diaminopimelate  (cytosol_0)
   Genes: kb|g.74.peg.1670

3. UDP N acetylmuramoyl L alanyl D glutamyl meso 2 6 diaminoheptanedioate D alanyl D alanine ligaseADP forming (rxn03164_c0), EC 6.3.2.10, 6.3.2.15
   ATP + UDP-N-acetylmuramoyl-L-alanyl-D-gamma-glutamyl-meso-2-6-diaminopimelate + Ala-Ala → UDP-N-acetylmuramoyl-L-alanyl-D-glutamyl-6-carboxy-L-lysyl-D-alanyl- D-alanine + Phosphate + ADP + H+  (cytosol_0)
   Genes: unknown gene

4. meso 2 6 diaminoheptanedioate carboxy lyase L lysine forming (rxn00313_c0), EC 4.1.1.20
   H+ + meso-2,6-Diaminopimelate → CO2 + L-Lysine  (cytosol_0)
   Genes: kb|g.74.peg.2449

5. rxn03012 (rxn03012_c0), EC 3.5.99.-
   L-2-Amino-6-oxopimelate → H2O + H+ + tetrahydrodipicolinate  (cytosol_0)
   Genes: unknown gene

6. N Succinyl L 2 6 diaminoheptanedioate 2 oxoglutarate amino transferase (rxn03087_c0), EC 2.6.1.17
   2-Oxoglutarate + N-Succinyl-L-2,6-diaminopimelate ⇌ L-Glutamate + N-Succinyl-L-2-amino-6-oxopimelate  (cytosol_0)
   Genes: kb|g.74.peg.2007

7. LL-2,6-diaminoheptanedioate:2-oxoglutarate aminotransferase (rxn07441_c0), EC 2.6.1.83
   2-Oxoglutarate + LL-2,6-Diaminopimelate → H2O + L-Glutamate + H+ + tetrahydrodipicolinate  (cytosol_0)
   Genes: kb|g.74.peg.5282

8. acetyl CoA 2 oxoglutarate C acetyltransferase thioester hydrolysing carboxymethyl forming (rxn00202_c0), EC 2.3.3.14, 4.1.3.21
   H2O + Acetyl-CoA + 2-Oxoglutarate → CoA + H+ + Homocitrate  (cytosol_0)
   Genes: kb|g.74.peg.712 or kb|g.74.peg.2894